AGORA 1.03 Yersinia kristensenii ATCC 33638: Terpenoid backbone biosynthesis
Organism: Yersinia kristensenii ATCC 33638
14 reactions and 8 genes.

- Glyceraldehyde 3-phosphate + H+ + pyruvate => CO2 + 1-deoxy-D-xylulose 5-phosphate in the cytosol. 1-deoxy-D-xylulose 5-phosphate synthase (EC 2.2.1.7), encoded by 527012.3.peg.4571.
- 1-deoxy-D-xylulose 5-phosphate + H+ + NADPH <=> 2-C-methyl-D-erythritol 4-phosphate + NADP+ in the cytosol. 1-deoxy-D-xylulose reductoisomerase, reversible, encoded by g.2094.peg.2276.
- 2-C-methyl-D-erythritol 4-phosphate + CTP + H+ => 4-(cytidine 5-diphospho)-2-C-methyl-D-erythritol + Diphosphate in the cytosol. 2-C-methyl-D-erythritol 4-phosphate cytidylyltransferase (EC 2.7.7.60), encoded by g.2094.peg.4448.
- 4-(cytidine 5-diphospho)-2-C-methyl-D-erythritol + ATP => 2-phospho-4-(cytidine 5-diphospho)-2-C-methyl-D-erythritol + ADP + H+ in the cytosol. 4-(cytidine 5-diphospho)-2-C-methyl-D-erythritol kinase (EC 2.7.1.148), encoded by g.2094.peg.1184.
- 2-phospho-4-(cytidine 5-diphospho)-2-C-methyl-D-erythritol => 2-C-methyl-D-erythritol 2,4-cyclodiphosphate + CMP in the cytosol. 2-C-methyl-D-erythritol 2,4-cyclodiphosphate synthase (EC 4.6.1.12), encoded by g.2094.peg.4481.
- 2-C-methyl-D-erythritol 2,4-cyclodiphosphate + NADH => 1-hydroxy-2-methyl-2-(E)-butenyl 4-diphosphate + H2O + NAD+ in the cytosol. 2C-methyl-D-erythritol 2,4 cyclodiphosphate dehydratase, encoded by g.2094.peg.1961.
- 1-hydroxy-2-methyl-2-(E)-butenyl 4-diphosphate + H+ + NADH => Dimethylallyl diphosphate + H2O + NAD+ in the cytosol. 1-hydroxy-2-methyl-2-(E)-butenyl 4-diphosphate reductase (dmpp) (EC 1.17.1.2), encoded by g.2094.peg.3120.
- 1-hydroxy-2-methyl-2-(E)-butenyl 4-diphosphate + H+ + NADPH <=> Dimethylallyl diphosphate + H2O + NADP+ in the cytosol. 4-hydroxy-3-methylbut-2-enyl diphosphate reductase (NADP), reversible, encoded by g.2094.peg.3120.
- 1-hydroxy-2-methyl-2-(E)-butenyl 4-diphosphate + H+ + NADH => H2O + Isopentenyl diphosphate + NAD+ in the cytosol. 1-hydroxy-2-methyl-2-(E)-butenyl 4-diphosphate reductase (ipdp) (EC 1.17.1.2), encoded by g.2094.peg.3120.
- 2-trans,6-trans,10-trans-geranylgeranyl diphosphate(3-) + Isopentenyl diphosphate => all-trans-Pentaprenyl diphosphate + Diphosphate in the cytosol. geranylgeranyltranstransferase (EC 2.5.1.81), encoded by g.2094.peg.4705.
- Isopentenyl diphosphate + all-trans-Pentaprenyl diphosphate => all-trans-Hexaprenyl diphosphate + Diphosphate in the cytosol. trans-pentaprenyltranstransferase (EC 2.5.1.-), encoded by g.2094.peg.4705.
- all-trans-Hexaprenyl diphosphate + Isopentenyl diphosphate => all-trans-Heptaprenyl diphosphate + Diphosphate in the cytosol. trans-hexaprenyltranstransferase (EC 2.5.1.-), encoded by g.2094.peg.4705.
- all-trans-Heptaprenyl diphosphate + Isopentenyl diphosphate => all-trans-Octaprenyl diphosphate + Diphosphate in the cytosol. all-trans-Heptaprenyltransferase, encoded by g.2094.peg.4705.
- 1-hydroxy-2-methyl-2-(E)-butenyl 4-diphosphate + H+ + NADPH => H2O + Isopentenyl diphosphate + NADP+ in the cytosol. isopentenyl-diphosphateNAD(P)+ oxidoreductase, encoded by g.2094.peg.3120.